One subsystem of AGORA2 Streptococcus pneumoniae GA44386, a genome-scale metabolic model of Streptococcus pneumoniae GA44386, version 2.01: 8 reactions and 1 gene.

1. a-galactosidase (melibiose), EC 3.2.1.22
   Water + Melibiose -> D-Galactose + D-glucose  (cytosol)
   Genes: CN34_RS12450
   MetaNetX MNXR93706

2. a-galactosidase (stachyose), EC 3.2.1.22
   Water + Stachyose <-> D-Galactose + Raffinose  (cytosol)
   Genes: CN34_RS12450
   MetaNetX MNXR35877

3. Raffinose galactohydrolase, EC 3.2.1.22
   Water + Raffinose -> D-Galactose + Sucrose  (cytosol)
   Genes: CN34_RS12450
   MetaNetX MNXR32322

4. sucrose hydrolyzing enzyme, EC 3.2.1.26
   Water + Sucrose -> D-Fructose + D-glucose  (cytosol)
   MetaNetX MNXR93687

5. Inulin degradation by beta-2->1-fructanase
   29 Water + Chicory inulin -> 29 D-Fructose + D-glucose  (cytosol)

6. Beta-2-1 fructan degradation, extracellular, EC 3.2.1.65
   2 Water + Kestose (2 fru, 1 glc inulin-type fructo-oligosaccharide) -> 2 D-Fructose + D-glucose  (extracellular space)

7. Beta-2-1 fructan degradation, extracellular, EC 3.2.1.65
   4 Water + Kestopentaose (4 fru, 1 glc inulin-type fructo-oligosaccharide) -> 4 D-Fructose + D-glucose  (extracellular space)

8. Beta-2-1 fructan degradation, extracellular, EC 3.2.1.65
   3 Water + Kestotetraose (3 fru, 1 glc inulin-type fructo-oligosaccharide) -> 3 D-Fructose + D-glucose  (extracellular space)

Subsystem: Plant polysaccharide degradation